Organism: Homo sapiens

Associated metabolites
PA(i-15:0/PGD2); PA(i-15:0/PGE1); PA(i-15:0/PGE2); PA(i-15:0/PGF1alpha); PA(i-15:0/PGF2alpha); PA(i-15:0/PGJ2); PA(i-15:0/TXB2); PA(i-16:0/18:1(12Z)-2OH(9,10)); PA(i-16:0/18:1(12Z)-O(9S,10R)); PA(i-16:0/18:1(9Z)-O(12,13)); PA(i-16:0/18:2(10E,12Z)+=O(9)); PA(i-16:0/18:2(9Z,11E)+=O(13)); PA(i-16:0/18:3(10,12,15)-OH(9)); PA(i-16:0/18:3(9,11,15)-OH(13)); PA(i-16:0/20:3(5Z,11Z,14Z)-O(8,9)); PA(i-16:0/20:3(5Z,8Z,11Z)-O(14R,15S)); PA(i-16:0/20:3(5Z,8Z,14Z)-O(11S,12R)); PA(i-16:0/20:3(6,8,11)-OH(5)); PA(i-16:0/20:3(8Z,11Z,14Z)-2OH(5,6)); PA(i-16:0/20:3(8Z,11Z,14Z)-O(5,6)); PA(i-16:0/20:4(5E,8Z,12Z,14Z)-OH(11R)); PA(i-16:0/20:4(5Z,7E,11Z,14Z)-OH(9)); PA(i-16:0/20:4(5Z,8Z,10E,14Z)-OH(12S)); PA(i-16:0/20:4(5Z,8Z,11Z,13E)+=O(15)); PA(i-16:0/20:4(5Z,8Z,11Z,13E)-OH(15S)); PA(i-16:0/20:4(5Z,8Z,11Z,14Z)-OH(16R)); PA(i-16:0/20:4(5Z,8Z,11Z,14Z)-OH(17)); PA(i-16:0/20:4(5Z,8Z,11Z,14Z)-OH(18R)); PA(i-16:0/20:4(5Z,8Z,11Z,14Z)-OH(19S)); PA(i-16:0/20:4(5Z,8Z,11Z,14Z)-OH(20)); PA(i-16:0/20:4(6E,8Z,11Z,13E)-2OH(5S,15S)); PA(i-16:0/20:4(6E,8Z,11Z,14Z)+=O(5)); PA(i-16:0/20:4(6E,8Z,11Z,14Z)-OH(5S)); PA(i-16:0/20:4(6Z,8E,10E,14Z)-2OH(5S,12R)); PA(i-16:0/20:4(7E,9E,11Z,13E)-3OH(5S,6R,15S)); PA(i-16:0/20:4(8Z,11Z,14Z,17Z)-2OH(5S,6R)); PA(i-16:0/20:5(5Z,8Z,10E,14Z,17Z)-OH(12)); PA(i-16:0/20:5(5Z,8Z,11Z,14Z,16E)-OH(18)); PA(i-16:0/20:5(5Z,8Z,11Z,14Z,16E)-OH(18R)); PA(i-16:0/20:5(6E,8Z,11Z,14Z,17Z)-OH(5)); PA(i-16:0/20:5(7Z,9Z,11E,13E,17Z)-3OH(5,6,15)); PA(i-16:0/22:5(4Z,7Z,10Z,13Z,19Z)-O(16,17)); PA(i-16:0/22:6(4Z,7Z,10Z,12E,16Z,19Z)-OH(14)); PA(i-16:0/22:6(4Z,7Z,10Z,13E,15E,19Z)-OH(17)); PA(i-16:0/22:6(4Z,7Z,11E,13Z,15E,19Z)-2OH(10S,17)); PA(i-16:0/22:6(4Z,8Z,10Z,13Z,16Z,19Z)-OH(7)); PA(i-16:0/22:6(5Z,7Z,10Z,13Z,16Z,19Z)-OH(4)); PA(i-16:0/22:6(5Z,8E,10Z,13Z,15E,19Z)-2OH(7S, 17S)); PA(i-16:0/5-iso PGF2VI); PA(i-16:0/6 keto-PGF1alpha); PA(i-16:0/LTE4); PA(i-16:0/PGD1); PA(i-16:0/PGD2); PA(i-16:0/PGE1); PA(i-16:0/PGE2); PA(i-16:0/PGF1alpha); PA(i-16:0/PGF2alpha); PA(i-16:0/PGJ2); PA(i-16:0/TXB2); PA(i-17:0/18:1(12Z)-2OH(9,10)); PA(i-17:0/18:1(12Z)-O(9S,10R)); PA(i-17:0/18:1(9Z)-O(12,13)); PA(i-17:0/18:2(10E,12Z)+=O(9)); PA(i-17:0/18:2(9Z,11E)+=O(13)); PA(i-17:0/18:3(10,12,15)-OH(9)); PA(i-17:0/18:3(9,11,15)-OH(13)); PA(i-17:0/20:3(5Z,11Z,14Z)-O(8,9)); PA(i-17:0/20:3(5Z,8Z,11Z)-O(14R,15S)); PA(i-17:0/20:3(5Z,8Z,14Z)-O(11S,12R)); PA(i-17:0/20:3(6,8,11)-OH(5)); PA(i-17:0/20:3(8Z,11Z,14Z)-2OH(5,6)); PA(i-17:0/20:3(8Z,11Z,14Z)-O(5,6)); PA(i-17:0/20:4(5E,8Z,12Z,14Z)-OH(11R)); PA(i-17:0/20:4(5Z,7E,11Z,14Z)-OH(9)); PA(i-17:0/20:4(5Z,8Z,10E,14Z)-OH(12S)); PA(i-17:0/20:4(5Z,8Z,11Z,13E)+=O(15)); PA(i-17:0/20:4(5Z,8Z,11Z,13E)-OH(15S)); PA(i-17:0/20:4(5Z,8Z,11Z,14Z)-OH(16R)); PA(i-17:0/20:4(5Z,8Z,11Z,14Z)-OH(17)); PA(i-17:0/20:4(5Z,8Z,11Z,14Z)-OH(18R)); PA(i-17:0/20:4(5Z,8Z,11Z,14Z)-OH(19S)); PA(i-17:0/20:4(5Z,8Z,11Z,14Z)-OH(20)); PA(i-17:0/20:4(6E,8Z,11Z,13E)-2OH(5S,15S)); PA(i-17:0/20:4(6E,8Z,11Z,14Z)+=O(5)); PA(i-17:0/20:4(6E,8Z,11Z,14Z)-OH(5S)); PA(i-17:0/20:4(6Z,8E,10E,14Z)-2OH(5S,12R)); PA(i-17:0/20:4(7E,9E,11Z,13E)-3OH(5S,6R,15S)); PA(i-17:0/20:4(8Z,11Z,14Z,17Z)-2OH(5S,6R)); PA(i-17:0/20:5(5Z,8Z,10E,14Z,17Z)-OH(12)); PA(i-17:0/20:5(5Z,8Z,11Z,14Z,16E)-OH(18)); PA(i-17:0/20:5(5Z,8Z,11Z,14Z,16E)-OH(18R)); PA(i-17:0/20:5(6E,8Z,11Z,14Z,17Z)-OH(5)); PA(i-17:0/20:5(7Z,9Z,11E,13E,17Z)-3OH(5,6,15)); PA(i-17:0/22:5(4Z,7Z,10Z,13Z,19Z)-O(16,17)); PA(i-17:0/22:6(4Z,7Z,10Z,12E,16Z,19Z)-OH(14)); PA(i-17:0/22:6(4Z,7Z,10Z,13E,15E,19Z)-OH(17)); PA(i-17:0/22:6(4Z,7Z,11E,13Z,15E,19Z)-2OH(10S,17)); PA(i-17:0/22:6(5Z,7Z,10Z,13Z,16Z,19Z)-OH(4)); PA(i-17:0/22:6(5Z,8E,10Z,13Z,15E,19Z)-2OH(7S, 17S)); PA(i-17:0/5-iso PGF2VI); PA(i-17:0/6 keto-PGF1alpha); PA(i-17:0/LTE4); PA(i-17:0/PGD1); PA(i-17:0/PGD2); PA(i-17:0/PGE1); PA(i-17:0/PGE2); PA(i-17:0/PGF1alpha); PA(i-17:0/PGF2alpha); PA(i-17:0/PGJ2); PA(i-17:0/TXB2); PA(i-18:0/18:1(12Z)-2OH(9,10)); PA(i-18:0/18:1(12Z)-O(9S,10R)); PA(i-18:0/18:1(9Z)-O(12,13)); PA(i-18:0/18:2(10E,12Z)+=O(9)); PA(i-18:0/18:2(9Z,11E)+=O(13)); PA(i-18:0/18:3(10,12,15)-OH(9)); PA(i-18:0/18:3(9,11,15)-OH(13)); PA(i-18:0/20:3(5Z,11Z,14Z)-O(8,9)); PA(i-18:0/20:3(5Z,8Z,11Z)-O(14R,15S)); PA(i-18:0/20:3(5Z,8Z,14Z)-O(11S,12R)); PA(i-18:0/20:3(6,8,11)-OH(5)); PA(i-18:0/20:3(8Z,11Z,14Z)-2OH(5,6)); PA(i-18:0/20:3(8Z,11Z,14Z)-O(5,6)); PA(i-18:0/20:4(5E,8Z,12Z,14Z)-OH(11R)); PA(i-18:0/20:4(5Z,7E,11Z,14Z)-OH(9)); PA(i-18:0/20:4(5Z,8Z,10E,14Z)-OH(12S)); PA(i-18:0/20:4(5Z,8Z,11Z,13E)+=O(15)); PA(i-18:0/20:4(5Z,8Z,11Z,13E)-OH(15S)); PA(i-18:0/20:4(5Z,8Z,11Z,14Z)-OH(16R)); PA(i-18:0/20:4(5Z,8Z,11Z,14Z)-OH(17)); PA(i-18:0/20:4(5Z,8Z,11Z,14Z)-OH(18R)); PA(i-18:0/20:4(5Z,8Z,11Z,14Z)-OH(19S)); PA(i-18:0/20:4(5Z,8Z,11Z,14Z)-OH(20)); PA(i-18:0/20:4(6E,8Z,11Z,13E)-2OH(5S,15S)); PA(i-18:0/20:4(6E,8Z,11Z,14Z)+=O(5)); PA(i-18:0/20:4(6E,8Z,11Z,14Z)-OH(5S)); PA(i-18:0/20:4(6Z,8E,10E,14Z)-2OH(5S,12R)); PA(i-18:0/20:4(7E,9E,11Z,13E)-3OH(5S,6R,15S)); PA(i-18:0/20:4(8Z,11Z,14Z,17Z)-2OH(5S,6R)); PA(i-18:0/20:5(5Z,8Z,10E,14Z,17Z)-OH(12)); PA(i-18:0/20:5(5Z,8Z,11Z,14Z,16E)-OH(18)); PA(i-18:0/20:5(5Z,8Z,11Z,14Z,16E)-OH(18R)); PA(i-18:0/20:5(6E,8Z,11Z,14Z,17Z)-OH(5)); PA(i-18:0/20:5(7Z,9Z,11E,13E,17Z)-3OH(5,6,15)); PA(i-18:0/22:5(4Z,7Z,10Z,13Z,19Z)-O(16,17)); PA(i-18:0/22:6(4Z,7Z,10Z,12E,16Z,19Z)-OH(14)); PA(i-18:0/22:6(4Z,7Z,10Z,13E,15E,19Z)-OH(17)); PA(i-18:0/22:6(4Z,7Z,11E,13Z,15E,19Z)-2OH(10S,17)); PA(i-18:0/22:6(4Z,8Z,10Z,13Z,16Z,19Z)-OH(7)); PA(i-18:0/22:6(5Z,7Z,10Z,13Z,16Z,19Z)-OH(4)); PA(i-18:0/22:6(5Z,8E,10Z,13Z,15E,19Z)-2OH(7S, 17S)); PA(i-18:0/5-iso PGF2VI); PA(i-18:0/6 keto-PGF1alpha); PA(i-18:0/LTE4); PA(i-18:0/PGD1); PA(i-18:0/PGD2); PA(i-18:0/PGE1); PA(i-18:0/PGE2); PA(i-18:0/PGF1alpha); PA(i-18:0/PGF2alpha); PA(i-18:0/PGJ2); PA(i-18:0/TXB2); PA(i-19:0/18:1(12Z)-2OH(9,10)); PA(i-19:0/18:1(12Z)-O(9S,10R)); PA(i-19:0/18:1(9Z)-O(12,13)); PA(i-19:0/18:2(10E,12Z)+=O(9)); PA(i-19:0/18:2(9Z,11E)+=O(13)); PA(i-19:0/18:3(10,12,15)-OH(9)); PA(i-19:0/18:3(9,11,15)-OH(13)); PA(i-19:0/20:0); PA(i-19:0/20:3(5Z,11Z,14Z)-O(8,9)); PA(i-19:0/20:3(5Z,8Z,11Z)-O(14R,15S)); PA(i-19:0/20:3(5Z,8Z,14Z)-O(11S,12R)); PA(i-19:0/20:3(6,8,11)-OH(5)); PA(i-19:0/20:3(8Z,11Z,14Z)-2OH(5,6)); PA(i-19:0/20:3(8Z,11Z,14Z)-O(5,6)); PA(i-19:0/20:4(5E,8Z,12Z,14Z)-OH(11R)); PA(i-19:0/20:4(5Z,7E,11Z,14Z)-OH(9)); PA(i-19:0/20:4(5Z,8Z,10E,14Z)-OH(12S)); PA(i-19:0/20:4(5Z,8Z,11Z,13E)+=O(15)); PA(i-19:0/20:4(5Z,8Z,11Z,13E)-OH(15S)); PA(i-19:0/20:4(5Z,8Z,11Z,14Z)-OH(16R)); PA(i-19:0/20:4(5Z,8Z,11Z,14Z)-OH(17)); PA(i-19:0/20:4(5Z,8Z,11Z,14Z)-OH(18R)); PA(i-19:0/20:4(5Z,8Z,11Z,14Z)-OH(19S)); PA(i-19:0/20:4(5Z,8Z,11Z,14Z)-OH(20)); PA(i-19:0/20:4(6E,8Z,11Z,13E)-2OH(5S,15S)); PA(i-19:0/20:4(6E,8Z,11Z,14Z)+=O(5)); PA(i-19:0/20:4(6E,8Z,11Z,14Z)-OH(5S)); PA(i-19:0/20:4(6Z,8E,10E,14Z)-2OH(5S,12R)); PA(i-19:0/20:4(7E,9E,11Z,13E)-3OH(5S,6R,15S)); PA(i-19:0/20:4(8Z,11Z,14Z,17Z)-2OH(5S,6R)); PA(i-19:0/20:5(5Z,8Z,10E,14Z,17Z)-OH(12)); PA(i-19:0/20:5(5Z,8Z,11Z,14Z,16E)-OH(18)); PA(i-19:0/20:5(5Z,8Z,11Z,14Z,16E)-OH(18R)); PA(i-19:0/20:5(6E,8Z,11Z,14Z,17Z)-OH(5)); PA(i-19:0/20:5(7Z,9Z,11E,13E,17Z)-3OH(5,6,15)); PA(i-19:0/21:0); PA(i-19:0/22:0); PA(i-19:0/22:5(4Z,7Z,10Z,13Z,19Z)-O(16,17)); PA(i-19:0/22:6(4Z,7Z,10Z,12E,16Z,19Z)-OH(14)); PA(i-19:0/22:6(4Z,7Z,10Z,13E,15E,19Z)-OH(17)); PA(i-19:0/22:6(4Z,7Z,11E,13Z,15E,19Z)-2OH(10S,17)); PA(i-19:0/22:6(4Z,8Z,10Z,13Z,16Z,19Z)-OH(7)); PA(i-19:0/22:6(5Z,7Z,10Z,13Z,16Z,19Z)-OH(4)); PA(i-19:0/22:6(5Z,8E,10Z,13Z,15E,19Z)-2OH(7S, 17S)); PA(i-19:0/5-iso PGF2VI); PA(i-19:0/6 keto-PGF1alpha); PA(i-19:0/a-21:0); PA(i-19:0/a-25:0); PA(i-19:0/i-19:0); PA(i-19:0/i-20:0); PA(i-19:0/i-21:0); PA(i-19:0/i-22:0); PA(i-19:0/i-24:0); PA(i-19:0/LTE4); PA(i-19:0/PGD1); PA(i-19:0/PGD2); PA(i-19:0/PGE1); PA(i-19:0/PGE2); PA(i-19:0/PGF1alpha); PA(i-19:0/PGF2alpha); PA(i-19:0/PGJ2); PA(i-19:0/TXB2); PA(i-20:0/10:0); PA(i-20:0/12:0); PA(i-20:0/13:0); PA(i-20:0/14:0); PA(i-20:0/15:0); PA(i-20:0/16:0); PA(i-20:0/17:0); PA(i-20:0/18:0); PA(i-20:0/18:1(12Z)-2OH(9,10)); PA(i-20:0/18:1(12Z)-O(9S,10R)); PA(i-20:0/18:1(9Z)-O(12,13)); PA(i-20:0/18:2(10E,12Z)+=O(9)); PA(i-20:0/18:2(9Z,11E)+=O(13)); PA(i-20:0/18:3(10,12,15)-OH(9)); PA(i-20:0/18:3(9,11,15)-OH(13)); PA(i-20:0/19:0); PA(i-20:0/20:0); PA(i-20:0/20:3(5Z,11Z,14Z)-O(8,9)); PA(i-20:0/20:3(5Z,8Z,11Z)-O(14R,15S)); PA(i-20:0/20:3(5Z,8Z,14Z)-O(11S,12R)); PA(i-20:0/20:3(6,8,11)-OH(5)); PA(i-20:0/20:3(8Z,11Z,14Z)-2OH(5,6)); PA(i-20:0/20:3(8Z,11Z,14Z)-O(5,6)); PA(i-20:0/20:4(5E,8Z,12Z,14Z)-OH(11R)); PA(i-20:0/20:4(5Z,7E,11Z,14Z)-OH(9)); PA(i-20:0/20:4(5Z,8Z,10E,14Z)-OH(12S)); PA(i-20:0/20:4(5Z,8Z,11Z,13E)+=O(15)); PA(i-20:0/20:4(5Z,8Z,11Z,13E)-OH(15S)); PA(i-20:0/20:4(5Z,8Z,11Z,14Z)-OH(16R)); PA(i-20:0/20:4(5Z,8Z,11Z,14Z)-OH(17)); PA(i-20:0/20:4(5Z,8Z,11Z,14Z)-OH(18R)); PA(i-20:0/20:4(5Z,8Z,11Z,14Z)-OH(19S)); PA(i-20:0/20:4(5Z,8Z,11Z,14Z)-OH(20)); PA(i-20:0/20:4(6E,8Z,11Z,13E)-2OH(5S,15S)); PA(i-20:0/20:4(6E,8Z,11Z,14Z)+=O(5)); PA(i-20:0/20:4(6E,8Z,11Z,14Z)-OH(5S)); PA(i-20:0/20:4(6Z,8E,10E,14Z)-2OH(5S,12R)); PA(i-20:0/20:4(7E,9E,11Z,13E)-3OH(5S,6R,15S)); PA(i-20:0/20:4(8Z,11Z,14Z,17Z)-2OH(5S,6R)); PA(i-20:0/20:5(5Z,8Z,10E,14Z,17Z)-OH(12)); PA(i-20:0/20:5(5Z,8Z,11Z,14Z,16E)-OH(18)); PA(i-20:0/20:5(5Z,8Z,11Z,14Z,16E)-OH(18R)); PA(i-20:0/20:5(6E,8Z,11Z,14Z,17Z)-OH(5)); PA(i-20:0/20:5(7Z,9Z,11E,13E,17Z)-3OH(5,6,15)); PA(i-20:0/21:0); PA(i-20:0/22:0); PA(i-20:0/22:5(4Z,7Z,10Z,13Z,19Z)-O(16,17)); PA(i-20:0/22:6(4Z,7Z,10Z,12E,16Z,19Z)-OH(14)); PA(i-20:0/22:6(4Z,7Z,10Z,13E,15E,19Z)-OH(17)); PA(i-20:0/22:6(4Z,7Z,11E,13Z,15E,19Z)-2OH(10S,17)); PA(i-20:0/22:6(4Z,8Z,10Z,13Z,16Z,19Z)-OH(7)); PA(i-20:0/22:6(5Z,7Z,10Z,13Z,16Z,19Z)-OH(4)); PA(i-20:0/22:6(5Z,8E,10Z,13Z,15E,19Z)-2OH(7S, 17S)); PA(i-20:0/5-iso PGF2VI); PA(i-20:0/6 keto-PGF1alpha); PA(i-20:0/8:0); PA(i-20:0/a-13:0); PA(i-20:0/a-15:0); PA(i-20:0/a-17:0); PA(i-20:0/a-21:0); PA(i-20:0/a-25:0); PA(i-20:0/i-12:0); PA(i-20:0/i-13:0); PA(i-20:0/i-14:0); PA(i-20:0/i-15:0); PA(i-20:0/i-16:0); PA(i-20:0/i-17:0); PA(i-20:0/i-18:0); PA(i-20:0/i-19:0); PA(i-20:0/i-20:0); PA(i-20:0/i-21:0); PA(i-20:0/i-22:0); PA(i-20:0/i-24:0); PA(i-20:0/LTE4); PA(i-20:0/PGD1); PA(i-20:0/PGD2); PA(i-20:0/PGE1); PA(i-20:0/PGE2); PA(i-20:0/PGF1alpha); PA(i-20:0/PGF2alpha); PA(i-20:0/PGJ2); PA(i-20:0/TXB2); PA(i-21:0/10:0); PA(i-21:0/12:0); PA(i-21:0/13:0); PA(i-21:0/14:0); PA(i-21:0/15:0); PA(i-21:0/16:0); PA(i-21:0/17:0); PA(i-21:0/18:0); PA(i-21:0/18:1(12Z)-2OH(9,10)); PA(i-21:0/18:1(12Z)-O(9S,10R)); PA(i-21:0/18:1(9Z)-O(12,13)); PA(i-21:0/18:2(10E,12Z)+=O(9)); PA(i-21:0/18:2(9Z,11E)+=O(13)); PA(i-21:0/18:3(10,12,15)-OH(9)); PA(i-21:0/18:3(9,11,15)-OH(13)); PA(i-21:0/19:0); PA(i-21:0/20:0); PA(i-21:0/20:3(5Z,11Z,14Z)-O(8,9)); PA(i-21:0/20:3(5Z,8Z,11Z)-O(14R,15S)); PA(i-21:0/20:3(5Z,8Z,14Z)-O(11S,12R)); PA(i-21:0/20:3(6,8,11)-OH(5)); PA(i-21:0/20:3(8Z,11Z,14Z)-2OH(5,6)); PA(i-21:0/20:3(8Z,11Z,14Z)-O(5,6)); PA(i-21:0/20:4(5E,8Z,12Z,14Z)-OH(11R)); PA(i-21:0/20:4(5Z,7E,11Z,14Z)-OH(9)); PA(i-21:0/20:4(5Z,8Z,10E,14Z)-OH(12S)); PA(i-21:0/20:4(5Z,8Z,11Z,13E)+=O(15)); PA(i-21:0/20:4(5Z,8Z,11Z,13E)-OH(15S)); PA(i-21:0/20:4(5Z,8Z,11Z,14Z)-OH(16R)); PA(i-21:0/20:4(5Z,8Z,11Z,14Z)-OH(17)); PA(i-21:0/20:4(5Z,8Z,11Z,14Z)-OH(18R)); PA(i-21:0/20:4(5Z,8Z,11Z,14Z)-OH(19S)); PA(i-21:0/20:4(5Z,8Z,11Z,14Z)-OH(20)); PA(i-21:0/20:4(6E,8Z,11Z,13E)-2OH(5S,15S)); PA(i-21:0/20:4(6E,8Z,11Z,14Z)+=O(5)); PA(i-21:0/20:4(6E,8Z,11Z,14Z)-OH(5S)); PA(i-21:0/20:4(6Z,8E,10E,14Z)-2OH(5S,12R)); PA(i-21:0/20:4(7E,9E,11Z,13E)-3OH(5S,6R,15S)); PA(i-21:0/20:4(8Z,11Z,14Z,17Z)-2OH(5S,6R)); PA(i-21:0/20:5(5Z,8Z,10E,14Z,17Z)-OH(12)); PA(i-21:0/20:5(5Z,8Z,11Z,14Z,16E)-OH(18)); PA(i-21:0/20:5(5Z,8Z,11Z,14Z,16E)-OH(18R)); PA(i-21:0/20:5(6E,8Z,11Z,14Z,17Z)-OH(5)); PA(i-21:0/20:5(7Z,9Z,11E,13E,17Z)-3OH(5,6,15)); PA(i-21:0/21:0); PA(i-21:0/22:0); PA(i-21:0/22:5(4Z,7Z,10Z,13Z,19Z)-O(16,17)); PA(i-21:0/22:6(4Z,7Z,10Z,12E,16Z,19Z)-OH(14)); PA(i-21:0/22:6(4Z,7Z,10Z,13E,15E,19Z)-OH(17)); PA(i-21:0/22:6(4Z,7Z,11E,13Z,15E,19Z)-2OH(10S,17)); PA(i-21:0/22:6(4Z,8Z,10Z,13Z,16Z,19Z)-OH(7)); PA(i-21:0/22:6(5Z,7Z,10Z,13Z,16Z,19Z)-OH(4)); PA(i-21:0/22:6(5Z,8E,10Z,13Z,15E,19Z)-2OH(7S, 17S)); PA(i-21:0/5-iso PGF2VI); PA(i-21:0/6 keto-PGF1alpha)

Gene Ontology
Function: cation binding; ion binding; metal ion binding; binding

References
PMID 14702039, PMID 15489334, PMID 11214970, PMID 9488669, PMID 15623529

Protein: Phospholipase DDHD1 (gene DDHD1, UniProt Q8NEL9, HMDBP00527, locus 14q21); also called DDHD domain-containing protein 1, PA-PLA1, Phosphatidic acid-preferring phospholipase A1 homolog (part 11 of 11)